# Cobalamin transport and metabolism - Acinetobacter sp. TGL-Y2
KEGG pathway acv04980
Organism: Acinetobacter sp. TGL-Y2 (Prokaryotes > Bacteria > other Gammaproteobacteria > Acinetobacter)
The steps and any description are KEGG's general ones. This genome's genes are matched to them by orthology.
Class: Organismal Systems > Digestive system

Interactions and regulation (reference wiring, genes placed by orthology)
Key: -> activation, -| inhibition, => induced expression, =| repressed expression, --- binding, -+- dissociation, ..> indirect effect, -/- lost interaction, ... state change.
AMD27_12855 [MMAB] -> Cob(II)alamin (binding/association)

Genes
AMD27_12855: cobalamin adenosyltransferase [K00798; EC 2.5.1.17]
AMD27_04085: methionine synthase [K00548; EC 2.1.1.13]
